Pathway: Glycolysis / Gluconeogenesis - Marinobacter sp. RI1
KEGG pathway mrx00010
Organism: Marinobacter sp. RI1 (Prokaryotes > Bacteria > other Gammaproteobacteria > Marinobacter)
The steps and any description are KEGG's general ones. This genome's genes are matched to them by orthology.
Only part of this genome's gene assignments is listed here.
Class: Metabolism > Carbohydrate metabolism

Glycolysis (Embden-Meyerhof pathway), glucose => pyruvate (module M00001, complete in this genome)
(1) alpha-D-Glucose => alpha-D-Glucose 6-phosphate. ATP + alpha-D-Glucose <=> ADP + alpha-D-Glucose 6-phosphate (R01786, EC 2.7.1.2). Catalysed by glucokinase: MspRI1_26100.
(2) alpha-D-Glucose 6-phosphate <=> D-Fructose 6-phosphate (R13199, EC 5.3.1.9). Catalysed by glucose-6-phosphate isomerase: pgi (MspRI1_00330).
(3) D-Fructose 6-phosphate => D-Fructose 1,6-bisphosphate. Reaction R00756 or R05805.
(4) D-Fructose 1,6-bisphosphate <=> Glycerone phosphate + D-Glyceraldehyde 3-phosphate (R01068, EC 4.1.2.13). Catalysed by fructose-bisphosphate aldolase, class II: fba (MspRI1_13140).
(5) Glycerone phosphate <=> D-Glyceraldehyde 3-phosphate. D-Glyceraldehyde 3-phosphate <=> Glycerone phosphate (R01015, EC 5.3.1.1). Catalysed by triosephosphate isomerase (TIM): tpiA (MspRI1_10960).
(6) D-Glyceraldehyde 3-phosphate <=> 3-Phospho-D-glyceroyl phosphate. D-Glyceraldehyde 3-phosphate + Orthophosphate + NAD+ <=> 3-Phospho-D-glyceroyl phosphate + NADH + H+ (R01061, EC 1.2.1.12). Catalysed by glyceraldehyde 3-phosphate dehydrogenase (phosphorylating): MspRI1_27100.
(7) 3-Phospho-D-glyceroyl phosphate <=> 3-Phospho-D-glycerate. Reaction R01512.
(8) 3-Phospho-D-glycerate <=> 2-Phospho-D-glycerate. 2-Phospho-D-glycerate <=> 3-Phospho-D-glycerate (R01518, EC 5.4.2.12). Catalysed by 2,3-bisphosphoglycerate-independent phosphoglycerate mutase: gpmM (MspRI1_11830).
(9) 2-Phospho-D-glycerate <=> Phosphoenolpyruvate. 2-Phospho-D-glycerate <=> Phosphoenolpyruvate + H2O (R00658, EC 4.2.1.11). Catalysed by enolase 1/2/3: eno (MspRI1_19010).
(10) Phosphoenolpyruvate => Pyruvate. ATP + Pyruvate <=> ADP + Phosphoenolpyruvate (R00200, EC 2.7.1.40). Catalysed by pyruvate kinase: pyk (MspRI1_26120).

Pyruvate oxidation, pyruvate => acetyl-CoA (module M00307, complete in this genome)
(1) Pyruvate + Thiamin diphosphate => 2-(alpha-Hydroxyethyl)thiamine diphosphate. Pyruvate + Thiamin diphosphate <=> 2-(alpha-Hydroxyethyl)thiamine diphosphate + CO2 (R00014, EC 1.2.4.1). Catalysed by pyruvate dehydrogenase E1 component: aceE (MspRI1_11200).
(2) 2-(alpha-Hydroxyethyl)thiamine diphosphate + Enzyme N6-(lipoyl)lysine <=> [Dihydrolipoyllysine-residue acetyltransferase] S-acetyldihydrolipoyllysine + Thiamin diphosphate (R03270, EC 1.2.4.1). Catalysed by pyruvate dehydrogenase E1 component: aceE.
(3) [Dihydrolipoyllysine-residue acetyltransferase] S-acetyldihydrolipoyllysine <=> Acetyl-CoA + Enzyme N6-(dihydrolipoyl)lysine. Acetyl-CoA + Enzyme N6-(dihydrolipoyl)lysine <=> CoA + [Dihydrolipoyllysine-residue acetyltransferase] S-acetyldihydrolipoyllysine (R02569, EC 2.3.1.12). Catalysed by pyruvate dehydrogenase E2 component (dihydrolipoyllysine-residue acetyltransferase): aceF (MspRI1_11210).
* Alternative to steps 1-3: Pyruvate => Acetyl-CoA. Pyruvate + CoA + NAD+ <=> Acetyl-CoA + CO2 + NADH + H+ (R00209, EC 1.2.1.104). Catalysed by pyruvate dehydrogenase E1 component: aceE; dihydrolipoyl dehydrogenase: MspRI1_09250, lpdA (MspRI1_21160); pyruvate dehydrogenase E2 component (dihydrolipoyllysine-residue acetyltransferase): aceF.
(4) Enzyme N6-(dihydrolipoyl)lysine <=> Enzyme N6-(lipoyl)lysine. Enzyme N6-(dihydrolipoyl)lysine + NAD+ <=> Enzyme N6-(lipoyl)lysine + NADH + H+ (R07618, EC 1.8.1.4). Catalysed by dihydrolipoyl dehydrogenase: MspRI1_09250, lpdA.

Further reactions
* beta-D-Glucose => beta-D-Glucose 6-phosphate. ATP + beta-D-Glucose <=> ADP + beta-D-Glucose 6-phosphate (R01600, EC 2.7.1.2). Catalysed by glucokinase: MspRI1_26100.
* alpha-D-Glucose 6-phosphate <=> beta-D-Glucose 6-phosphate (R02739, EC 5.1.3.15, 5.3.1.9). Catalysed by glucose-6-phosphate 1-epimerase: MspRI1_24220; glucose-6-phosphate isomerase: pgi.
* alpha-D-Glucose 6-phosphate <=> beta-D-Fructose 6-phosphate (R02740, EC 5.3.1.9). Catalysed by glucose-6-phosphate isomerase: pgi.
* Ethanol <=> Acetaldehyde. Ethanol + NADP+ <=> Acetaldehyde + NADPH + H+ (R00746, EC 1.1.1.2). Catalysed by alcohol dehydrogenase (NADP+): MspRI1_22040.
* Ethanol <=> Acetaldehyde. Ethanol + NAD+ <=> Acetaldehyde + NADH + H+ (R00754, EC 1.1.1.1). Catalysed by alcohol dehydrogenase: MspRI1_20130.
* Ethanol <=> Acetaldehyde. Ethanol + 2 Ferricytochrome c <=> 2 Ferrocytochrome c + Acetaldehyde + 2 H+ (R05198, EC 1.1.2.8). Catalysed by alcohol dehydrogenase (cytochrome c): MspRI1_10370.

Modules complete in this genome
* Glycolysis, core module involving three-carbon compounds (M00002)
* Glycolysis (Embden-Meyerhof pathway), glucose => pyruvate (M00001)
* Pyruvate oxidation, pyruvate => acetyl-CoA (M00307)
